# Cardiolipin Biosynthesis CL(18:0/18:2(9Z,12Z)/16:0/18:2(9Z,12Z)) (SMP0212650)

Organism: Homo sapiens
Category: Metabolite Pathway / Metabolic

## Description
Cardiolipin (CL) is an important component of the inner mitochondrial membrane where it constitutes about 20% of the total lipid composition. It is essential for the optimal function of numerous enzymes that are involved in mitochondrial energy metabolism (Wikipedia). Cardiolipin biosynthesis occurs mainly in the mitochondria, but there also exists an alternative synthesis route for CDP-diacylglycerol that takes place in the endoplasmic reticulum. This second route may supplement this pathway. All membrane-localized enzymes are coloured dark green in the image. First, dihydroxyacetone phosphate (or glycerone phosphate) from glycolysis is used by the cytosolic enzyme glycerol-3-phosphate dehydrogenase [NAD(+)] to synthesize sn-glycerol 3-phosphate. Second, the mitochondrial outer membrane enzyme glycerol-3-phosphate acyltransferase esterifies an acyl-group to the sn-1 position of sn-glycerol 3-phosphate to form 1-acyl-sn-glycerol 3-phosphate (lysophosphatidic acid or LPA). Third, the enzyme 1-acyl-sn-glycerol-3-phosphate acyltransferase converts LPA into phosphatidic acid (PA or 1,2-diacyl-sn-glycerol 3-phosphate) by esterifying an acyl-group to the sn-2 position of the glycerol backbone. PA is then transferred to the inner mitochondrial membrane to continue cardiolipin synthesis. Fourth, magnesium-dependent phosphatidate cytidylyltransferase catalyzes the conversion of PA into CDP-diacylglycerol. Fifth, CDP-diacylglycerol--glycerol-3-phosphate 3-phosphatidyltransferase synthesizes phosphatidylglycerophosphate (PGP). Sixth, phosphatidylglycerophosphatase and protein-tyrosine phosphatase dephosphorylates PGP to form phosphatidylglycerol (PG). Last, cardiolipin synthase catalyzes the synthesis of cardiolipin by transferring a phosphatidyl group from a second CDP-diacylglycerol to PG. It requires a divalent metal cation cofactor.

## Reactions among these elements
1. Dihydroxyacetone phosphate + NADH => Glycerol 3-phosphate + NAD; catalysed by Glycerol-3-phosphate dehydrogenase [NAD(+)], cytoplasmic (GPD1)
2. LysoPA(18:0/0:0) + Linoleoyl-CoA => PA(18:0/18:2(9Z,12Z)) + Coenzyme A; catalysed by 1-Acyl-sn-glycerol-3-phosphate acyltransferase epsilon (AGPAT5)
3. Cytidine triphosphate + PA(18:0/18:2(9Z,12Z)) => Pyrophosphate + CDP-DG(18:0/18:2(9Z,12Z)); catalysed by Phosphatidate cytidylyltransferase 2 (CDS2)
4. CDP-DG(18:0/18:2(9Z,12Z)) + Glycerol 3-phosphate => PGP(18:0/18:2(9Z,12Z)) + Cytidine monophosphate; catalysed by CDP-diacylglycerol--glycerol-3-phosphate 3-phosphatidyltransferase, mitochondrial (PGS1)

## Proteins
Glycerol-3-phosphate dehydrogenase [NAD(+)], cytoplasmic (GPD1, P21695); 1-Acyl-sn-glycerol-3-phosphate acyltransferase epsilon (AGPAT5, Q9NUQ2); Phosphatidate cytidylyltransferase 2 (CDS2, O95674); CDP-diacylglycerol--glycerol-3-phosphate 3-phosphatidyltransferase, mitochondrial (PGS1, Q32NB8); Phosphatidylglycerophosphatase and protein-tyrosine phosphatase 1 (PTPMT1, Q8WUK0); Cardiolipin synthase (CRLS1, Q9UJA2); Glycerol-3-phosphate acyltransferase

## Genes in the diagram
GPAM

## Metabolites
CDP-DG(16:0/18:2(9Z,12Z)); CDP-DG(18:0/18:2(9Z,12Z)); Coenzyme A; Cytidine monophosphate; Cytidine triphosphate; Dihydroxyacetone phosphate; Glycerol 3-phosphate; Heptadecanoyl-CoA; Hydrogen Ion; Linoleoyl-CoA; LysoPA(18:0/0:0); NAD; NADH; PA(18:0/18:2(9Z,12Z)); PG(16:0/16:0); PGP(18:0/18:2(9Z,12Z)); Phosphate; Pyrophosphate; Water

## References
PMID 16678169, PMID 21173190, PMID 22409430, PMID 18238778, PMID 16460752, PMID 24549054, PMID 7772607, PMID 14702039, PMID 17974005